1650661.0 (lanl/friendlyNets): Vitamin B6 metabolism
Organism: Clostridium phoceensis
5 reactions and 3 genes.
The model file names no subsystems; reactions are grouped by the subsystem or pathway that their identifiers have in BiGG, VMH, KEGG or MetaCyc, so a group may be only a fragment of its pathway.

1. ATP:pyridoxal 5'-phosphotransferase (rxn00124_c0), EC 2.7.1.35
   Pyridoxal + ATP => Pyridoxal phosphate + ADP + H+  (cytosol)
   Genes: WP_050623768.1

2. O-Phospho-4-hydroxy-L-threonine phospho-lyase (adding water) (rxn03446_c0), EC 4.2.3.1
   4-(Phosphonooxy)-threonine + H2O => 4-Hydroxy-L-threonine + Phosphate  (cytosol)
   Genes: WP_050624862.1

3. ATP:pyridoxine 5'-phosphotransferase (rxn01396_c0), EC 2.7.1.-, 2.7.1.35
   Pyridoxol + ATP => Pyridoxine phosphate + ADP + H+  (cytosol)
   Genes: WP_050623768.1

4. ATP:pyridoxal 5'-phosphotransferase (rxn01807_c0), EC 2.7.1.35
   PM + ATP => Pyridoxamine phosphate + ADP + H+  (cytosol)
   Genes: WP_050623768.1

5. O-Phospho-4-hydroxy-L-threonine:2-oxoglutarate aminotransferase (rxn03445_c0), EC 2.6.1.52
   2-Oxoglutarate + 4-(Phosphonooxy)-threonine <=> 2-Oxo-3-hydroxy-4-phosphobutanoate + L-Glutamate  (cytosol)
   Genes: WP_050623367.1

Genes: WP_050623768.1, WP_050624862.1, WP_050623367.1